AGORA2 Salmonella enterica subsp enterica serovar Enteritidis str 77 2659: Nucleotide salvage pathway
Organism: Salmonella enterica subsp enterica serovar Enteritidis str 77 2659
4 reactions and 4 genes.

1. Adenine Phosphoribosyltransferase (ADPT), EC 2.4.2.7, 2.4.2.8
   Adenine + 5-Phospho-alpha-D-ribose 1-diphosphate → AMP + Diphosphate  (cytosol)
   Genes: SEEE2659_RS44780
   Rhea 16612; KEGG R00190; MetaNetX MNXR95482

2. Guanine Phosphoribosyltransferase (GUAPRT), EC 2.4.2.22, 2.4.2.7, 2.4.2.8
   Guanine + 5-Phospho-alpha-D-ribose 1-diphosphate → GMP + Diphosphate  (cytosol)
   Genes: SEEE2659_RS33915 or SEEE2659_RS45600
   Rhea 25427; KEGG R01229; MetaNetX MNXR100409

3. Hypoxanthine Phosphoribosyltransferase (Hypoxanthine) (HXPRT), EC 2.4.2.8
   Hypoxanthine + 5-Phospho-alpha-D-ribose 1-diphosphate → IMP + Diphosphate  (cytosol)
   Genes: SEEE2659_RS33915
   Rhea 17976; KEGG R01132; MetaNetX MNXR100752

4. uracil phosphoribosyltransferase (UPPRT), EC 2.4.2.9
   5-Phospho-alpha-D-ribose 1-diphosphate + uracil → Diphosphate + UMP  (cytosol)
   Genes: unknown gene and SEEE2659_RS25550
   KEGG R00966; MetaNetX MNXR105142

Genes: SEEE2659_RS44780, SEEE2659_RS33915, SEEE2659_RS45600, SEEE2659_RS25550